One subsystem of CAG-269_sp944387495 (ParkinsonLab/Chicken_microbiome), a genome-scale metabolic model of an organism or community that the file does not name: 4 reactions and 5 genes.

1. ATP phosphohydrolase (protein-secreting), EC 7.6.2.2, 3.6.3.44
   H2O + ATP → Phosphate + H+ + ADP  (cytosol)
   Genes: (k141_151_2029_3063 or k141_243_9495_10943 or k141_87_2207_3781) and (k141_482_24_1688 or k141_87_3849_5627)

2. Teichoic acid (unsubstituted) export, EC 7.5.2.4, 3.6.3.40
   Prenol-45n teichoic acid + Peptidoglycan polymer (n-1 subunits) ⇌ H+ + Undecaprenylphosphate + glycerol teichoic acid (n=45), linked, unsubstituted  (cytosol)
   Genes: k141_151_2029_3063

3. Teichoic acid (glucose substituted) export, EC 7.5.2.4, 3.6.3.40
   Peptidoglycan polymer (n-1 subunits) + Prenol-45n teichoic acid-glucose substituted ⇌ H+ + Undecaprenylphosphate + glycerol teichoic acid (n=45), linked, glucose substituted  (cytosol)
   Genes: k141_151_2029_3063

4. Teichoic acid (D-alanine substituted) export, EC 7.5.2.4, 3.6.3.40
   Peptidoglycan polymer (n-1 subunits) + Prenol-45n teichoic acid-alanine substituted ⇌ H+ + Undecaprenylphosphate + glycerol teichoic acid (n=45), linked, D-ala substituted  (cytosol)
   Genes: k141_151_2029_3063

Subsystem: poly(ribitol phosphate) wall teichoic acid biosynthesis I (B. subtilis)